One subsystem of phaeogem Ectocarpus sp2 MALE, a genome-scale metabolic model of Ectocarpus: 8 reactions and 13 genes.

1. Cycloeucalenol lyase (cyclopropane-decyclizing)
   cycloeucalenol -> obtusifoliol  (cytosol)
   Genes: (Ecto_sp2_M_contig67_13653_1 and Ecto_sp2_M_contig67_13654_1) or (Ecto_sp2_M_contig846_15468_1)

2. sterol,NADPH:oxygen oxidoreductase (14-methyl cleaving)
   3 a reduced [NADPH-hemoprotein reductase] + obtusifoliol + 3 dioxygen -> 4α-methyl-5α-ergosta-8,14,24(28)-trien-3β-ol + formate + 4 H2O + 3 an oxidized [NADPH-hemoprotein reductase] + H+  (cytosol)
   Genes: Ecto_sp2_M_contig4694_10931_1

3. 4α-methyl-5α-ergosta-8,14,24(28)-trien-3β-ol Δ14 reductase
   4α-methyl-5α-ergosta-8,14,24(28)-trien-3β-ol + NADPH + H+ -> NADP+ + 4α-methylfecosterol  (cytosol)
   Genes: (Ecto_sp2_M_contig9502_16416_1) or (Ecto_sp2_M_contig242_6741_1)

4. RXN-22206
   isoavenasterol + 2 a ferrocytochrome b5 + dioxygen + 2 H+ -> 5-dehydroisoavenasterol + 2 a ferricytochrome b5 + 2 H2O  (cytosol)
   Genes: (Ecto_sp2_M_contig966_16557_1) or (Ecto_sp2_M_contig637_13229_1)

5. RXN-22198
   5-dehydroisoavenasterol + NADPH + H+ -> fucosterol + NADP+  (cytosol)
   Genes: (Ecto_sp2_M_contig6392_13264_1) or (Ecto_sp2_M_contig7079_14088_1)

6. rxn07312
   S-adenosyl-L-methionine + cycloartenol -> H+ + S-adenosyl-L-homocysteine + 24-methylenecycloartanol  (cytosol)
   Genes: (Ecto_sp2_M_contig8208_15192_1 and Ecto_sp2_M_contig1212_1601_1) or (Ecto_sp2_M_contig2324_6491_1) or (Ecto_sp2_M_contig8208_15192_1)

7. C-5 sterol desaturase
   2 a ferrocytochrome b5 + 2 H+ + episterol + dioxygen -> ergosta-5,7,24(28)-trien-3β-ol + 2 H2O + 2 a ferricytochrome b5  (cytosol)
   Genes: (Ecto_sp2_M_contig966_16557_1) or (Ecto_sp2_M_contig637_13229_1)

8. RXN-707
   ergosta-5,7,24(28)-trien-3β-ol + NADPH + H+ -> chalinasterol + NADP+  (cytosol)
   Genes: (Ecto_sp2_M_contig6392_13264_1) or (Ecto_sp2_M_contig7079_14088_1)

Genes: Ecto_sp2_M_contig4694_10931_1, Ecto_sp2_M_contig67_13653_1, Ecto_sp2_M_contig67_13654_1, Ecto_sp2_M_contig846_15468_1, Ecto_sp2_M_contig6392_13264_1, Ecto_sp2_M_contig7079_14088_1, Ecto_sp2_M_contig966_16557_1, Ecto_sp2_M_contig637_13229_1, Ecto_sp2_M_contig8208_15192_1, Ecto_sp2_M_contig1212_1601_1, Ecto_sp2_M_contig2324_6491_1, Ecto_sp2_M_contig9502_16416_1, Ecto_sp2_M_contig242_6741_1

Subsystem: 24-epi-campesterol, fucosterol, and clionasterol biosynthesis (diatoms)